workspaceFinalTests12thSep (franciscozorrilla/Chalmers-iGEM2018): Nitrogen metabolism
Organism: an organism or community that the file does not name
4 reactions and 5 genes.

1. glutamate dehydrogenase (NAD), EC 1.4.1.2
   H2O + L-glutamate + NAD → 2-oxoglutarate + ammonium + H+ + NADH  (system)
   Genes: KQC45159.1
   Note: Reaction included by getModelFromHomology

2. glutamate dehydrogenase (NADP), EC 1.4.1.4
   2-oxoglutarate + ammonium + H+ + NADPH → H2O + L-glutamate + NADP(+)  (system)
   Genes: KQC40809.1 or KQC45699.1
   Note: Reaction included by getModelFromHomology

3. glutamine synthetase, EC 6.3.1.2
   ammonium + ATP + L-glutamate → ADP + H+ + L-glutamine + phosphate  (system)
   Genes: KQC40652.1
   Note: Reaction included by getModelFromHomology

4. glutamate synthase (NADH2), EC 1.4.1.14
   2-oxoglutarate + H+ + L-glutamine + NADH → 2 L-glutamate + NAD  (system)
   Genes: KQC45118.1
   Note: Reaction included by getModelFromHomology

Genes: KQC45159.1, KQC40809.1, KQC45699.1, KQC45118.1, KQC40652.1